One subsystem of filtered-Reactions.tbl (DriesClose/Validation-PaRMMoSaHN), a genome-scale metabolic model of an organism or community that the file does not name: 9 reactions and 5 genes.

1. GTP 7,8-8,9-dihydrolase (diphosphate-forming), EC 3.5.4.25
   3 H2O + GTP -> PPi + 3 H+ + Formate + 2,5-Diamino-6-(5'-phosphoribosylamino)-4-pyrimidineone  (cytosol)
   Genes: MAHDIM_06030
   KEGG R00425; MetaNetX MNXR100455

2. 2,5-Diamino-6-hydroxy-4-(5-phosphoribosylamino)-pyrimidine 2-aminohydrolase, EC 3.5.4.26
   H2O + H+ + 2,5-Diamino-6-(5'-phosphoribosylamino)-4-pyrimidineone -> NH3 + 5-Amino-6--5-phosphoribosylaminouracil  (cytosol)
   Genes: MAHDIM_06020
   KEGG R03459; MetaNetX MNXR97435

3. 5-amino-6-(5-phosphoribitylamino)uracil:NADP+ 1'-oxidoreductase, EC 1.1.1.193
   NADP + 5-Amino-6--5-phosphoribitylaminouracil <-> H+ + NADPH + 5-Amino-6--5-phosphoribosylaminouracil  (cytosol)
   Genes: MAHDIM_06020
   KEGG R03458; MetaNetX MNXR95898

4. D-ribulose 5-phosphate formate-lyase (L-3,4-dihydroxybutan-2-one 4-phosphate-forming), EC 4.1.99.12
   D-Ribulose5-phosphate -> H+ + Formate + 3-4-dihydroxy-2-butanone4-phosphate  (cytosol)
   Genes: MAHDIM_06030
   KEGG R07281; MetaNetX MNXR97178

5. 5-amino-6-(D-ribitylamino)uracil butanedionetransferase, EC 2.5.1.78
   4--1-D-Ribitylamino-5-aminouracil + 3-4-dihydroxy-2-butanone4-phosphate <-> 2 H2O + Phosphate + H+ + 6-7-Dimethyl-8--1-D-ribityllumazine  (cytosol)
   Genes: MAHDIM_06035
   KEGG R04457; MetaNetX MNXR97501

6. 6,7-Dimethyl-8-(1-D-ribityl)lumazine:6,7-dimethyl-8-(1-D-ribityl)lumazine 2,3-butanediyltransferase, EC 2.5.1.9
   H+ + 2 6-7-Dimethyl-8--1-D-ribityllumazine -> Riboflavin + 4--1-D-Ribitylamino-5-aminouracil  (cytosol)
   Genes: MAHDIM_06025
   KEGG R00066; MetaNetX MNXR103430

7. ATP:riboflavin 5'-phosphotransferase, EC 2.7.1.26
   Riboflavin + ATP -> H+ + ADP + FMN  (cytosol)
   Genes: MAHDIM_06435
   KEGG R00549; MetaNetX MNXR103429

8. ATP:FMN adenylyltransferase, EC 2.7.7.2
   ATP + FMN <-> PPi + FAD  (cytosol)
   Genes: MAHDIM_06435
   KEGG R00161; MetaNetX MNXR95501

9. 2,5-diamino-6-ribitylamino-4(3H)-pyrimidinone 5'-phosphate deaminase, EC 3.5.4.26
   H2O + H+ + 2,5-diamino-6-ribitylamino-4(3H)-pyrimidinone 5'-phosphate -> NH3 + 5-Amino-6--5-phosphoribitylaminouracil  (cytosol)
   Genes: MAHDIM_06020
   KEGG R09377; MetaNetX MNXR112805

Subsystem: flavin biosynthesis I (bacteria and plants)